output_orthofinder_from_UTI89 (PaulineGHG/aucomana): pyrimidine deoxyribonucleotides de novo biosynthesis III
Organism: an organism or community that the file does not name
8 reactions and 9 genes.

reaction | equation | compartment | EC | gene rule | PMID
putative thymidylate kinase | ATP + dTMP => ADP + dTDP | cytosol | - | (ECIAI1_1133) or (ECIAI1_1132) | -
nucleoside diphosphate kinase | dTDP + ATP => dTTP + ADP | cytosol | - | ECIAI1_2570 | -
HAM1-like protein | H2O + CTP => H+ + phosphate + CDP | cytosol | - | ECIAI1_3087 | -
ribonucleoside diphosphate reductase 1 | CDP + a reduced thioredoxin => dCDP + an oxidized thioredoxin + H2O | cytosol | - | (ECIAI1_2771) or (ECIAI1_2312) or (ECIAI1_2772) or (ECIAI1_2313) | -
nucleoside diphosphate kinase | dCDP + ATP => dCTP + ADP | cytosol | - | ECIAI1_2570 | -
ribonucleoside diphosphate reductase 1 | UDP + a reduced thioredoxin => dUDP + an oxidized thioredoxin + H2O | cytosol | - | (ECIAI1_2771) or (ECIAI1_2312) or (ECIAI1_2772) or (ECIAI1_2313) | -
nucleoside diphosphate kinase | dUDP + ATP => dUTP + ADP | cytosol | - | ECIAI1_2570 | -
deoxyuridine 5'-triphosphate nucleotidohydrolase | dUTP + H2O => H+ + dUMP + diphosphate | cytosol | - | ECIAI1_3811 | -